Glycolysis / Gluconeogenesis in Kamptonema formosum PCC 6407
Subsystem of Oscillatoria_formosa_PCC_6407_net_KBase_model (jackmeersman/ComputationalBiologyResearch), a genome-scale metabolic model of Kamptonema formosum PCC 6407. It holds 21 reactions and 27 genes.
The model file names no subsystems; reactions are grouped by the subsystem or pathway that their identifiers have in BiGG, VMH, KEGG or MetaCyc, so a group may be only a fragment of its pathway.

reaction | equation | compartment | EC | gene rule | PMID
rxn00519_c0: ITP oxaloacetate carboxy lyase adding ITP phosphoenolpyruvate forming | Oxaloacetate + ITP ⇌ CO2 + Phosphoenolpyruvate + IDP | cytosol_0 | 4.1.1.32 | kb|g.32187.CDS.50 | -
rxn00148_c0: ATP pyruvate 2 O phosphotransferase | ATP + Pyruvate ⇌ ADP + Phosphoenolpyruvate + H+ | cytosol_0 | 2.7.1.40 | kb|g.32187.CDS.1174 | -
rxn00459_c0: 2 phospho D glycerate hydro lyase phosphoenolpyruvate forming | 2-Phospho-D-glycerate ⇌ H2O + Phosphoenolpyruvate | cytosol_0 | 4.2.1.11 | ((kb|g.32187.CDS.2451 or kb|g.32187.CDS.2044)) or ((kb|g.32187.CDS.5581)) | -
rxn00305_c0: GTP oxaloacetate carboxy lyase adding GTPphosphoenolpyruvate forming | Oxaloacetate + GTP → CO2 + GDP + Phosphoenolpyruvate | cytosol_0 | 4.1.1.32 | kb|g.32187.CDS.50 | -
rxn01106_c0: 2-Phospho-D-glycerate 2,3-phosphomutase | 2-Phospho-D-glycerate ⇌ 3-Phosphoglycerate | cytosol_0 | 5.4.2.1, 5.4.2.11, 5.4.2.12 | ((kb|g.32187.CDS.4457 or kb|g.32187.CDS.1689)) or ((kb|g.32187.CDS.3593)) | -
rxn01100_c0: ATP:3-phospho-D-glycerate 1-phosphotransferase | ATP + 3-Phosphoglycerate ⇌ ADP + 1,3-Bisphospho-D-glycerate | cytosol_0 | 2.7.2.3 | kb|g.32187.CDS.2556 | -
rxn00781_c0: D-Glyceraldehyde-3-phosphate:NAD+ oxidoreductase(phosphorylating) | NAD + Phosphate + Glyceraldehyde3-phosphate ⇌ NADH + H+ + 1,3-Bisphospho-D-glycerate | cytosol_0 | 1.2.1.12, 1.2.1.59 | kb|g.32187.CDS.693 | -
rxn01216_c0: 3 phospho D glycerate 1 2 phosphomutase | H+ + 1,3-Bisphospho-D-glycerate ⇌ DPG | cytosol_0 | 5.4.2.1, 5.4.2.4 | kb|g.32187.CDS.4518 or kb|g.32187.CDS.5809 | -
rxn00782_c0: D-Glyceraldehyde-3-phosphate:NADP+ oxidoreductase(phosphorylating) | NADPH + H+ + 1,3-Bisphospho-D-glycerate → NADP + Phosphate + Glyceraldehyde3-phosphate | cytosol_0 | 1.2.1.13, 1.2.1.59 | kb|g.32187.CDS.2527 | -
rxn00747_c0: D glyceraldehyde 3 phosphate aldose ketose isomerase | Glyceraldehyde3-phosphate ⇌ Glycerone-phosphate | cytosol_0 | 5.3.1.1 | kb|g.32187.CDS.5405 | -
rxn00543_c0: Ethanol:NAD+ oxidoreductase | NAD + Ethanol ⇌ NADH + H+ + Acetaldehyde | cytosol_0 | 1.1.1.1, 1.1.1.71 | ((kb|g.32187.CDS.4170)) or ((kb|g.32187.CDS.4170)) | -
rxn00506_c0: Acetaldehyde:NAD+ oxidoreductase | H2O + NAD + Acetaldehyde → NADH + Acetate + 2 H+ | cytosol_0 | 1.2.1.3, 1.2.1.5 | kb|g.32187.CDS.3188 | -
rxn00175_c0: Acetate:CoA ligase (AMP-forming) | ATP + CoA + Acetate ⇌ PPi + AMP + Acetyl-CoA + H+ | cytosol_0 | 6.2.1.1 | kb|g.32187.CDS.2704 | -
rxn01871_c0: acetyl-CoA:enzyme N6-(dihydrolipoyl)lysine S-acetyltransferase | Acetyl-CoA + Dihydrolipoamide ⇌ CoA + S-Acetyldihydrolipoamide | cytosol_0 | 2.3.1.12 | kb|g.32187.CDS.1215 | -
rxn02342_c0: 2-(alpha-Hydroxyethyl)thiamine diphosphate:lipoamide | Lipoamide + 2-Hydroxyethyl-ThPP ⇌ TPP + S-Acetyldihydrolipoamide | cytosol_0 | 1.2.4.1 | (kb|g.32187.CDS.2426) and (kb|g.32187.CDS.1815) | -
rxn00011_c0: pyruvate thiamin diphosphate acetaldehydetransferase decarboxylating | Pyruvate + TPP + H+ → CO2 + 2-Hydroxyethyl-ThPP | cytosol_0 | 1.2.4.1, 2.2.1.6, 4.1.1.1 | ((kb|g.32187.CDS.1849) and (kb|g.32187.CDS.6282)) or ((kb|g.32187.CDS.2426) and (kb|g.32187.CDS.1815)) | -
rxn00704_c0: alpha-D-Glucose 1-phosphate 1,6-phosphomutase | Glucose-1-phosphate ⇌ D-glucose-6-phosphate | cytosol_0 | 5.4.2.2, 5.4.2.5 | ((kb|g.32187.CDS.6508)) or ((kb|g.32187.CDS.5835)) | -
rxn01977_c0: alpha-D-Glucose 6-phosphate ketol-isomerase | D-glucose-6-phosphate ⇌ beta-D-Glucose 6-phosphate | cytosol_0 | 5.1.3.15, 5.3.1.9 | kb|g.32187.CDS.3613 | -
rxn02380_c0: beta-D-Glucose 6-phosphate ketol-isomerase | beta-D-Glucose 6-phosphate ⇌ D-fructose-6-phosphate | cytosol_0 | 5.3.1.9 | kb|g.32187.CDS.3613 | -
rxn01169_c0: ATP beta D glucose 6 phosphotransferase | ATP + beta-D-Glucose ⇌ ADP + H+ + beta-D-Glucose 6-phosphate | cytosol_0 | 2.7.1.1, 2.7.1.2 | kb|g.32187.CDS.4811 | -
rxn01171_c0: D glucose 1 epimerase | D-Glucose ⇌ beta-D-Glucose | cytosol_0 | 5.1.3.3 | kb|g.32187.CDS.4424 | -

Genes: kb|g.32187.CDS.2426, kb|g.32187.CDS.1815, kb|g.32187.CDS.50, kb|g.32187.CDS.1174, kb|g.32187.CDS.693, kb|g.32187.CDS.3188, kb|g.32187.CDS.3613, kb|g.32187.CDS.5405, kb|g.32187.CDS.1215, kb|g.32187.CDS.4811, kb|g.32187.CDS.2556, kb|g.32187.CDS.4457, kb|g.32187.CDS.1689, kb|g.32187.CDS.3593, kb|g.32187.CDS.4170, kb|g.32187.CDS.1849, kb|g.32187.CDS.6282, kb|g.32187.CDS.2451, kb|g.32187.CDS.2044, kb|g.32187.CDS.5581, kb|g.32187.CDS.2704, kb|g.32187.CDS.4518, kb|g.32187.CDS.5809, kb|g.32187.CDS.2527, kb|g.32187.CDS.6508, kb|g.32187.CDS.5835, kb|g.32187.CDS.4424